Arginine and proline metabolism - Sphingobium sp. JS3065
KEGG pathway spjs00330
Organism: Sphingobium sp. JS3065 (Prokaryotes > Bacteria > Alphaproteobacteria > Sphingobium)
Projected from a reference pathway through KEGG orthologs, so not all of it need apply to this organism.
Only part of this genome's gene assignments is listed here.
Class: Metabolism > Amino acid metabolism

[Proline degradation, proline => glutamate (module M00970, complete in this genome)]
Step 1: L-Proline => (S)-1-Pyrroline-5-carboxylate. L-Proline + Quinone <=> (S)-1-Pyrroline-5-carboxylate + Hydroquinone (R01253, EC 1.5.5.2). Catalysed by RHH-type transcriptional regulator, proline utilization regulon repressor / proline dehydrogenase / delta 1-pyrroline-5-carboxylate dehydrogenase: putA (NUH86_19720).
Step 2: (S)-1-Pyrroline-5-carboxylate <=> L-Glutamate 5-semialdehyde. L-Glutamate 5-semialdehyde <=> (S)-1-Pyrroline-5-carboxylate + H2O (R03314). Non-enzymatic.
Step 3: L-Glutamate 5-semialdehyde => L-Glutamate. L-Glutamate 5-semialdehyde + NADP+ + H2O <=> L-Glutamate + NADPH + H+ (R13148, EC 1.2.1.88). Catalysed by RHH-type transcriptional regulator, proline utilization regulon repressor / proline dehydrogenase / delta 1-pyrroline-5-carboxylate dehydrogenase: putA.

[Further reactions]
  N-Succinyl-L-glutamate 5-semialdehyde => N-Succinyl-L-glutamate. N-Succinyl-L-glutamate 5-semialdehyde + NAD+ + H2O <=> N-Succinyl-L-glutamate + NADH + H+ (R05049, EC 1.2.1.71). Catalysed by succinylglutamic semialdehyde dehydrogenase: astD (NUH86_08690).
  N4-Acetylaminobutanal => 4-Acetamidobutanoate. N4-Acetylaminobutanal + NAD+ + H2O <=> 4-Acetamidobutanoate + NADH + H+ (R05050, EC 1.2.1.3). Catalysed by aldehyde dehydrogenase (NAD+): NUH86_18280.
  L-Glutamate => L-Glutamyl 5-phosphate. ATP + L-Glutamate <=> ADP + L-Glutamyl 5-phosphate (R00239, EC 2.7.2.11). Catalysed by glutamate 5-kinase: proB (NUH86_19895).
  N-Carbamoylputrescine => Putrescine. N-Carbamoylputrescine + H2O <=> Putrescine + CO2 + Ammonia (R01152, EC 3.5.1.53). Catalysed by N-carbamoylputrescine amidase: aguB (NUH86_06980).
  4-Aminobutyraldehyde => 4-Aminobutanoate. 4-Aminobutyraldehyde + NADP+ + H2O <=> 4-Aminobutanoate + NADPH + H+ (R01986, EC 1.2.1.3). Catalysed by aldehyde dehydrogenase (NAD+): NUH86_18280.
  4-Aminobutyraldehyde => 4-Aminobutanoate. 4-Aminobutyraldehyde + NAD+ + H2O <=> 4-Aminobutanoate + NADH + H+ (R02549, EC 1.2.1.3). Catalysed by aldehyde dehydrogenase (NAD+): NUH86_18280.
  L-Glutamate 5-semialdehyde => L-Glutamate. L-Glutamate 5-semialdehyde + NAD+ + H2O <=> L-Glutamate + NADH + H+ (R00245, EC 1.2.1.88). Catalysed by RHH-type transcriptional regulator, proline utilization regulon repressor / proline dehydrogenase / delta 1-pyrroline-5-carboxylate dehydrogenase: putA.
  (S)-1-Pyrroline-5-carboxylate => L-Glutamate. (S)-1-Pyrroline-5-carboxylate + NAD+ + 2 H2O <=> L-Glutamate + NADH + H+ (R00707, EC 1.2.1.88). Catalysed by RHH-type transcriptional regulator, proline utilization regulon repressor / proline dehydrogenase / delta 1-pyrroline-5-carboxylate dehydrogenase: putA.
  L-4-Hydroxyglutamate semialdehyde => L-erythro-4-Hydroxyglutamate. L-erythro-4-Hydroxyglutamate + NADH + H+ <=> L-4-Hydroxyglutamate semialdehyde + NAD+ + H2O (R05051, EC 1.2.1.88). Catalysed by RHH-type transcriptional regulator, proline utilization regulon repressor / proline dehydrogenase / delta 1-pyrroline-5-carboxylate dehydrogenase: putA.
  L-erythro-4-Hydroxyglutamate => (4R)-4-Hydroxy-2-oxoglutarate. L-erythro-4-Hydroxyglutamate + 2-Oxoglutarate <=> (4R)-4-Hydroxy-2-oxoglutarate + L-Glutamate (R05052, EC 2.6.1.1). Catalysed by aspartate aminotransferase: NUH86_10695.
  L-1-Pyrroline-3-hydroxy-5-carboxylate => L-erythro-4-Hydroxyglutamate. L-1-Pyrroline-3-hydroxy-5-carboxylate + NAD+ + 2 H2O <=> L-erythro-4-Hydroxyglutamate + NADH + H+ (R04444, EC 1.2.1.88). Catalysed by RHH-type transcriptional regulator, proline utilization regulon repressor / proline dehydrogenase / delta 1-pyrroline-5-carboxylate dehydrogenase: putA.
  L-1-Pyrroline-3-hydroxy-5-carboxylate => L-erythro-4-Hydroxyglutamate. L-1-Pyrroline-3-hydroxy-5-carboxylate + NADP+ + 2 H2O <=> L-erythro-4-Hydroxyglutamate + NADPH + H+ (R04445, EC 1.2.1.88). Catalysed by RHH-type transcriptional regulator, proline utilization regulon repressor / proline dehydrogenase / delta 1-pyrroline-5-carboxylate dehydrogenase: putA.
  Peptide => L-Proline. Peptide + H2O <=> L-Proline + Peptide (R00135, EC 3.4.11.5). Catalysed by proline iminopeptidase: pip (NUH86_11810).

[Modules complete in this genome]
  Proline biosynthesis, glutamate => proline (M00015)
  Proline degradation, proline => glutamate (M00970)
